One subsystem of SRR9206363.asm1 (Gibbons-Lab/2021_microbiome_course_data), a genome-scale metabolic model of an organism or community that the file does not name: 8 reactions and 16 genes.
The model file names no subsystems; reactions are grouped by the subsystem or pathway that their identifiers have in BiGG, VMH, KEGG or MetaCyc, so a group may be only a fragment of its pathway.

reaction | equation | compartment | EC | gene rule | PMID
Glutaminase | L-Glutamine + H2O → L-Glutamate + Ammonium | periplasm | 1.4.1.13, 1.4.7.1, 3.5.1.2, 3.5.1.38, 4.3.3.6, 6.3.4.2, 6.3.5.2, 6.3.5.4, 6.3.5.5 | k141_23_377 or k141_78_80 | -
Glutamine synthetase | ATP + L-Glutamate + Ammonium → ADP + L-Glutamine + H+ + Phosphate | cytosol | 6.3.1.2 | k141_98_87 | -
Glutaminase | L-Glutamine + H2O → L-Glutamate + Ammonium | cytosol | 1.4.1.13, 1.4.7.1, 3.5.1.2, 3.5.1.38, 4.3.3.6, 6.3.4.2, 6.3.5.2, 6.3.5.4, 6.3.5.5 | k141_23_377 or k141_24_78 or k141_24_89 or k141_54_3 or k141_78_113 or k141_78_114 or k141_78_87 or k141_98_71 | -
Glutamate Decarboxylase | L-Glutamate + H+ → 4-Aminobutanoate + CO2 | cytosol | 4.1.1.15 | k141_106_75 or k141_54_2 | -
Glutamate dehydrogenase  NAD | L-Glutamate + H2O + Nicotinamide adenine dinucleotide ⇌ 2-Oxoglutarate + H+ + Nicotinamide adenine dinucleotide - reduced + Ammonium | cytosol | 1.4.1.2, 1.4.1.3, 1.4.1.4 | k141_42_55 | -
Glutamate dehydrogenase (NADP) | L-Glutamate + H2O + Nicotinamide adenine dinucleotide phosphate ⇌ 2-Oxoglutarate + H+ + Nicotinamide adenine dinucleotide phosphate - reduced + Ammonium | cytosol | 1.4.1.13, 1.4.1.3, 1.4.1.4 | k141_42_55 or (k141_24_78 and k141_78_110) | -
Glutamate synthase  NADH2 | 2-Oxoglutarate + L-Glutamine + H+ + Nicotinamide adenine dinucleotide - reduced → 2 L-Glutamate + Nicotinamide adenine dinucleotide | cytosol | 1.4.1.14 | k141_24_78 or k141_41_155 or k141_78_110 or (k141_78_109 and k141_78_110) | -
Glutamate synthase (NADPH) | 2-Oxoglutarate + L-Glutamine + H+ + Nicotinamide adenine dinucleotide phosphate - reduced → 2 L-Glutamate + Nicotinamide adenine dinucleotide phosphate | cytosol | 1.4.1.13 | k141_24_78 or k141_41_155 or k141_78_110 or (k141_24_78 and k141_78_110) or (k141_78_109 and k141_78_110) | -

Subsystem: Glutamate metabolism